1496.2543.PATRIC.KEGGprot.bhi (csbl/cdifficile_diet_interactions): Cyanoamino acid metabolism
Organism: an organism or community that the file does not name
5 reactions and 6 genes.
The model file names no subsystems; reactions are grouped by the subsystem or pathway that their identifiers have in BiGG, VMH, KEGG or MetaCyc, so a group may be only a fragment of its pathway.
Gene identifiers with a prefix, such as noa:BKM31_32915, appear to be sequence matches in KEGG and can belong to other species.

reaction | equation | compartment | EC | gene rule | PMID
rxn15343_c: (R)-Prunasin beta-D-glucohydrolase | H2O + (R)-Prunasin <-> Mandelonitrile + ALPHA-D-GLUCOSE | cytosol | 3.2.1.118 | noa:BKM31_32915 or now:GBF35_11770 | -
rxn15387_c: amygdalin beta-glucosidase | (R)-Prunasin + ALPHA-D-GLUCOSE <-> (R)-Amygdalin + H2O | cytosol | 3.2.1.117 | noa:BKM31_32915 or now:GBF35_11770 | -
rxn15410_c: alpha-Aminopropiononitrile aminohydrolase | alpha-Aminopropiononitrile + 2 H2O + H+ <-> D-Alanine + NH3 | cytosol | 3.5.5.1 | lrs:PX52LOC_04805 or cdc:CD196_2686 | -
rxn15274_c: gamma-Amino-gamma-cyanobutanoate aminohydrolase | 4-Amino-4-cyanobutanoic acid + 2 H2O <-> NH3 + D-Glutamate | cytosol | 3.5.5.1 | lrs:PX52LOC_04805 or cdc:CD196_2686 | -
rxn02791_c: (5-Glutamyl)-peptide:amino-acid 5-glutamyltransferase | L-3-Cyanoalanine + L-Glutamate <-> gamma-Glutamyl-beta-cyanoalanine + H2O | cytosol | 2.3.2.2 | cdf:CD630_15340 or hpaz:K756_11830 | -

Genes: noa:BKM31_32915, now:GBF35_11770, lrs:PX52LOC_04805, cdc:CD196_2686, cdf:CD630_15340, hpaz:K756_11830